1736229.0 (lanl/friendlyNets): Fructose and mannose metabolism
Organism: Devosia sp. Leaf64
8 reactions and 9 genes.
The model file names no subsystems; reactions are grouped by the subsystem or pathway that their identifiers have in BiGG, VMH, KEGG or MetaCyc, so a group may be only a fragment of its pathway.

reaction | equation | compartment | EC | gene rule | PMID
D-sorbitol-6-phosphate:NAD 2-oxidoreductase | Sorbitol 6-phosphate + NAD <=> NADH + H+ + D-fructose-6-phosphate | cytosol | 1.1.1.140 | WP_062630719.1 | -
GDP-L-fucose:NADP+ 4-oxidoreductase (3,5-epimerizing) | GDP-L-fucose + NADP <=> NADPH + H+ + GDP-4-dehydro-D-rhamnose | cytosol | 1.1.1.271 | WP_062629096.1 or WP_062629629.1 | -
D-Mannitol:NAD+ 2-oxidoreductase | D-Mannitol + NAD <=> NADH + H+ + D-Fructose | cytosol | 1.1.1.11, 1.1.1.124, 1.1.1.138 | WP_062629114.1 | -
L-Rhamnulose-1-phosphate lactaldehyde-lyase | L-Rhamnulose 1-phosphate <=> Glycerone-phosphate + L-Lactaldehyde | cytosol | 4.1.2.19 | WP_062630775.1 and WP_062630775.1 | -
D-Mannose 6-phosphate 1,6-phosphomutase | D-mannose-6-phosphate <=> D-Mannose1-phosphate | cytosol | 5.4.2.8 | WP_156352113.1 | -
GTP:alpha-D-mannose-1-phosphate guanylyltransferase | D-Mannose1-phosphate + GTP => PPi + GDP-mannose | cytosol | 2.7.7.13 | WP_200913588.1 | -
GDP-mannose 4,6-hydro-lyase (GDP-4-dehydro-6-deoxy-D-mannose-forming) | GDP-mannose => GDP-4-dehydro-D-rhamnose + H2O | cytosol | 4.2.1.47 | WP_062629630.1 or WP_062629047.1 | -
GDP:D-mannose-1-phosphate guanylyltransferase | GDP + D-Mannose1-phosphate => Phosphate + GDP-mannose | cytosol | 2.7.7.22 | WP_200913588.1 | -

Genes: WP_062629630.1, WP_062629047.1, WP_200913588.1, WP_062630719.1, WP_062629096.1, WP_062629629.1, WP_062629114.1, WP_062630775.1, WP_156352113.1